Pathway: Nucleotide metabolism - Stigmatella aurantiaca
KEGG pathway sur01232
Organism: Stigmatella aurantiaca (Prokaryotes > Bacteria > Myxococcota > Stigmatella)
The steps and any description are KEGG's general ones. This genome's genes are matched to them by orthology.
Class: Pathway map

Deoxyribonucleotide biosynthesis, ADP/GDP/CDP/UDP => dATP/dGTP/dCTP/dUTP (module M00053, complete in this genome)
1) ADP => dADP. dADP + Thioredoxin disulfide + H2O <=> Thioredoxin + ADP (R02017, EC 1.17.4.1). Catalysed by ribonucleoside-diphosphate reductase alpha chain: STAUR_5175, nrdA (STAUR_5839); ribonucleoside-diphosphate reductase beta chain: STAUR_5840.
2) dADP <=> dATP. ATP + dADP <=> ADP + dATP (R01137, EC 2.7.4.6). Catalysed by nucleoside-diphosphate kinase: ndk (STAUR_4056).
3) New starting compound: GDP => dGDP. dGDP + Thioredoxin disulfide + H2O <=> GDP + Thioredoxin (R02019, EC 1.17.4.1). Catalysed by ribonucleoside-diphosphate reductase alpha chain: STAUR_5175, nrdA; ribonucleoside-diphosphate reductase beta chain: STAUR_5840.
4) dGDP <=> dGTP. ATP + dGDP <=> ADP + dGTP (R01857, EC 2.7.4.6). Catalysed by nucleoside-diphosphate kinase: ndk.
5) New starting compound: CDP => dCDP. dCDP + Thioredoxin disulfide + H2O <=> Thioredoxin + CDP (R02024, EC 1.17.4.1). Catalysed by ribonucleoside-diphosphate reductase alpha chain: STAUR_5175, nrdA; ribonucleoside-diphosphate reductase beta chain: STAUR_5840.
6) dCDP <=> dCTP. ATP + dCDP <=> ADP + dCTP (R02326, EC 2.7.4.6). Catalysed by nucleoside-diphosphate kinase: ndk.
7) New starting compound: UDP <=> dUDP. dUDP + Thioredoxin disulfide + H2O <=> Thioredoxin + UDP (R02018, EC 1.17.4.1). Catalysed by ribonucleoside-diphosphate reductase alpha chain: STAUR_5175, nrdA; ribonucleoside-diphosphate reductase beta chain: STAUR_5840.
8) dUDP <=> dUTP. ATP + dUDP <=> ADP + dUTP (R02331, EC 2.7.4.6). Catalysed by nucleoside-diphosphate kinase: ndk.

Pyrimidine deoxyribonucleotide biosynthesis, UDP => dTTP (module M00938, complete in this genome)
1) UDP <=> dUDP. Reaction R02018 (STAUR_5175, nrdA, STAUR_5840), as in step 7 of module M00053.
2) dUDP <=> dUTP. Reaction R02331 (ndk), as in step 8 of module M00053.
3) dUTP => dUMP. dUTP + H2O <=> dUMP + Diphosphate (R02100, EC 3.6.1.23). Catalysed by dUTP diphosphatase: dut (STAUR_6185).
4) dUMP => dTMP. dUMP + 5,10-Methylenetetrahydrofolate <=> Dihydrofolate + dTMP (R02101, EC 2.1.1.45). Catalysed by thymidylate synthase: thyA (STAUR_5799), STAUR_6608.
5) dTMP => dTDP. ATP + dTMP <=> ADP + dTDP (R02094, EC 2.7.4.9). Catalysed by dTMP kinase: tmk (STAUR_0672), STAUR_3316, STAUR_3948.
6) dTDP <=> dTTP. ATP + dTDP <=> ADP + dTTP (R02093, EC 2.7.4.6). Catalysed by nucleoside-diphosphate kinase: ndk.

Guanine ribonucleotide biosynthesis, IMP => GDP,GTP (module M00050, complete in this genome)
1) IMP => Xanthosine 5'-phosphate. IMP + NAD+ + H2O <=> Xanthosine 5'-phosphate + NADH + H+ (R01130, EC 1.1.1.205). Catalysed by IMP dehydrogenase: guaB (STAUR_4323).
2) Xanthosine 5'-phosphate => GMP. ATP + Xanthosine 5'-phosphate + Ammonia <=> AMP + Diphosphate + GMP (R01230, EC 6.3.5.2). Catalysed by GMP synthase (glutamine-hydrolysing): guaA (STAUR_4321), STAUR_6311, STAUR_6921. Alternatively: ATP + Xanthosine 5'-phosphate + L-Glutamine + H2O <=> AMP + Diphosphate + GMP + L-Glutamate (R01231, EC 6.3.5.2). Catalysed by GMP synthase (glutamine-hydrolysing): guaA, STAUR_6311, STAUR_6921.
3) GMP <=> GDP. ATP + GMP <=> ADP + GDP (R00332, EC 2.7.4.8). Catalysed by guanylate kinase: gmk (STAUR_5556).
4) GDP <=> GTP. ATP + GDP <=> ADP + GTP (R00330, EC 2.7.4.6). Catalysed by nucleoside-diphosphate kinase: ndk.

Pyrimidine ribonucleotide biosynthesis, UMP => UDP/UTP,CDP/CTP (module M00052, complete in this genome)
1) UMP <=> UDP. ATP + UMP <=> ADP + UDP (R00158, EC 2.7.4.22). Catalysed by uridylate kinase: pyrH (STAUR_6047).
2) UDP <=> UTP. ATP + UDP <=> ADP + UTP (R00156, EC 2.7.4.6). Catalysed by nucleoside-diphosphate kinase: ndk.
3) UTP => CTP. ATP + UTP + Ammonia <=> ADP + Orthophosphate + CTP (R00571, EC 6.3.4.2). Catalysed by CTP synthase: pyrG (STAUR_1655). Alternatively: ATP + UTP + L-Glutamine + H2O <=> ADP + Orthophosphate + CTP + L-Glutamate (R00573, EC 6.3.4.2). Catalysed by CTP synthase: pyrG.
4) CTP <=> CDP. ATP + CDP <=> ADP + CTP (R00570, EC 2.7.4.6). Catalysed by nucleoside-diphosphate kinase: ndk.

Adenine ribonucleotide degradation, AMP => Urate (module M00958, complete in this genome)
1) AMP => IMP. Reaction R00181. No gene is listed for this step.
2) IMP => Inosine. IMP + H2O <=> Inosine + Orthophosphate (R01126, EC 3.1.3.5). Catalysed by 5'-nucleotidase: STAUR_3936, STAUR_6064; 5'/3'-nucleotidase: surE (STAUR_4806), STAUR_5796; 5'-nucleotidase / UDP-sugar diphosphatase: STAUR_3076, STAUR_3396.
3) From the substrate of step 1: AMP => Adenosine. AMP + H2O <=> Adenosine + Orthophosphate (R00183, EC 3.1.3.5). Catalysed by 5'-nucleotidase: STAUR_3936, STAUR_6064; 5'/3'-nucleotidase: surE, STAUR_5796; 5'-nucleotidase / UDP-sugar diphosphatase: STAUR_3076, STAUR_3396.
4) Adenosine => Inosine. Adenosine + H2O <=> Inosine + Ammonia (R01560, EC 3.5.4.4). Catalysed by adenosine deaminase: STAUR_0926, add (STAUR_2291), STAUR_5057; purine-nucleoside/S-methyl-5'-thioadenosine phosphorylase / adenosine deaminase: STAUR_5112.
5) Inosine <=> Hypoxanthine. Inosine + Orthophosphate <=> Hypoxanthine + alpha-D-Ribose 1-phosphate (R01863, EC 2.4.2.1). Catalysed by purine-nucleoside phosphorylase: STAUR_6369; purine-nucleoside phosphorylase: deoD (STAUR_5198); purine-nucleoside/S-methyl-5'-thioadenosine phosphorylase / adenosine deaminase: STAUR_5112.
6) Hypoxanthine => Xanthine. Hypoxanthine + NAD+ + H2O <=> Xanthine + NADH + H+ (R01768, EC 1.17.1.4). Catalysed by xanthine dehydrogenase YagR molybdenum-binding subunit: yagR (STAUR_2066), STAUR_6655; xanthine dehydrogenase YagS FAD-binding subunit: STAUR_2067, STAUR_6654; xanthine dehydrogenase small subunit: STAUR_2355; xanthine dehydrogenase large subunit: STAUR_2356; xanthine dehydrogenase YagT iron-sulfur-binding subunit: STAUR_2068, STAUR_6653.
7) Xanthine => Urate. Xanthine + NAD+ + H2O <=> Urate + NADH + H+ (R02103, EC 1.17.1.4). Catalysed by xanthine dehydrogenase YagR molybdenum-binding subunit: yagR, STAUR_6655; xanthine dehydrogenase YagS FAD-binding subunit: STAUR_2067, STAUR_6654; xanthine dehydrogenase small subunit: STAUR_2355; xanthine dehydrogenase large subunit: STAUR_2356; xanthine dehydrogenase YagT iron-sulfur-binding subunit: STAUR_2068, STAUR_6653.

Adenine ribonucleotide biosynthesis, IMP => ADP,ATP (module M00049, complete in this genome)
1) IMP => N6-(1,2-Dicarboxyethyl)-AMP. GTP + IMP + L-Aspartate <=> GDP + Orthophosphate + N6-(1,2-Dicarboxyethyl)-AMP (R01135, EC 6.3.4.4). Catalysed by adenylosuccinate synthase: purA (STAUR_3348), STAUR_7939.
2) N6-(1,2-Dicarboxyethyl)-AMP => AMP. N6-(1,2-Dicarboxyethyl)-AMP <=> Fumarate + AMP (R01083, EC 4.3.2.2). Catalysed by adenylosuccinate lyase: purB (STAUR_6183).
3) AMP <=> ADP. ATP + AMP <=> 2 ADP (R00127, EC 2.7.4.3). Catalysed by adenylate kinase: adk (STAUR_3758).
4) ADP <=> ATP. ATP + NDP <=> ADP + Nucleoside triphosphate (R00331, EC 2.7.4.6). Catalysed by nucleoside-diphosphate kinase: ndk.

Guanine ribonucleotide degradation, GMP => Urate (module M00959, partly present)
1) GMP => Guanosine. GMP + H2O <=> Guanosine + Orthophosphate (R01227, EC 3.1.3.5). Catalysed by 5'-nucleotidase: STAUR_3936, STAUR_6064; 5'/3'-nucleotidase: surE, STAUR_5796; 5'-nucleotidase / UDP-sugar diphosphatase: STAUR_3076, STAUR_3396.
2) Guanosine <=> Guanine. Guanosine + Orthophosphate <=> Guanine + alpha-D-Ribose 1-phosphate (R02147, EC 2.4.2.1). Catalysed by purine-nucleoside phosphorylase: STAUR_6369; purine-nucleoside phosphorylase: deoD; purine-nucleoside/S-methyl-5'-thioadenosine phosphorylase / adenosine deaminase: STAUR_5112.
3) Guanine => Xanthine. Reaction R01676. No gene is listed for this step.
4) Xanthine => Urate. Reaction R02103 (yagR, STAUR_6655, STAUR_2067, STAUR_6654, STAUR_2355, STAUR_2356, STAUR_2068, STAUR_6653), as in step 7 of module M00958.

Further reactions
  Adenine <=> AMP. AMP + Diphosphate <=> Adenine + 5-Phospho-alpha-D-ribose 1-diphosphate (R00190, EC 2.4.2.7). Catalysed by adenine phosphoribosyltransferase: apt (STAUR_6057).
  Hypoxanthine => IMP. IMP + Diphosphate <=> Hypoxanthine + 5-Phospho-alpha-D-ribose 1-diphosphate (R01132, EC 2.4.2.8). Catalysed by hypoxanthine phosphoribosyltransferase: hpt (STAUR_5841).
  dGMP => Deoxyguanosine. dGMP + H2O <=> Deoxyguanosine + Orthophosphate (R01968, EC 3.1.3.5). Catalysed by 5'-nucleotidase: STAUR_3936, STAUR_6064; 5'/3'-nucleotidase: surE, STAUR_5796; 5'-nucleotidase / UDP-sugar diphosphatase: STAUR_3076, STAUR_3396.
  Deoxyguanosine <=> Guanine. Deoxyguanosine + Orthophosphate <=> Guanine + 2-Deoxy-D-ribose 1-phosphate (R01969, EC 2.4.2.1). Catalysed by purine-nucleoside phosphorylase: STAUR_6369; purine-nucleoside phosphorylase: deoD.
  Guanine => GMP. GMP + Diphosphate <=> Guanine + 5-Phospho-alpha-D-ribose 1-diphosphate (R01229, EC 2.4.2.8). Catalysed by hypoxanthine phosphoribosyltransferase: hpt.
  dGMP <=> dGDP. ATP + dGMP <=> ADP + dGDP (R02090, EC 2.7.4.8). Catalysed by guanylate kinase: gmk.
  Uracil => UMP. UMP + Diphosphate <=> Uracil + 5-Phospho-alpha-D-ribose 1-diphosphate (R00966, EC 2.4.2.9). Catalysed by uracil phosphoribosyltransferase: upp (STAUR_0138).
  UMP => Uridine. UMP + H2O <=> Uridine + Orthophosphate (R00963, EC 3.1.3.5). Catalysed by 5'-nucleotidase: STAUR_3936, STAUR_6064; 5'/3'-nucleotidase: surE, STAUR_5796; 5'-nucleotidase / UDP-sugar diphosphatase: STAUR_3076, STAUR_3396.
  Uridine => UMP. ATP + Uridine <=> ADP + UMP (R00964, EC 2.7.1.48). Catalysed by uridine kinase: udk (STAUR_4622).
  Uridine => UMP. GTP + Uridine <=> GDP + UMP (R00968, EC 2.7.1.48). Catalysed by uridine kinase: udk.
  Uridine <=> Uracil. Uridine + Orthophosphate <=> Uracil + alpha-D-Ribose 1-phosphate (R01876, EC 2.4.2.2). Catalysed by pyrimidine-nucleoside phosphorylase: pdp (STAUR_6371).
  CMP => Cytidine. CMP + H2O <=> Cytidine + Orthophosphate (R00511, EC 3.1.3.5). Catalysed by 5'-nucleotidase: STAUR_3936, STAUR_6064; 5'/3'-nucleotidase: surE, STAUR_5796; 5'-nucleotidase / UDP-sugar diphosphatase: STAUR_3076, STAUR_3396.
  Cytidine => CMP. ATP + Cytidine <=> ADP + CMP (R00513, EC 2.7.1.48). Catalysed by uridine kinase: udk.
  CMP <=> CDP. ATP + CMP <=> ADP + CDP (R00512, EC 2.7.4.25). Catalysed by CMP/dCMP kinase: cmk (STAUR_4501).
  Cytidine => CMP. GTP + Cytidine <=> GDP + CMP (R00517, EC 2.7.1.48). Catalysed by uridine kinase: udk.
  Cytidine => Uridine. Cytidine + H2O <=> Uridine + Ammonia (R01878, EC 3.5.4.5). Catalysed by cytidine deaminase: cdd (STAUR_6367).
  Cytidine <=> Cytosine. Cytidine + Orthophosphate <=> Cytosine + alpha-D-Ribose 1-phosphate (R02296, EC 2.4.2.2). Catalysed by pyrimidine-nucleoside phosphorylase: pdp.
  dCMP => dUMP. dCMP + H2O <=> dUMP + Ammonia (R01663, EC 3.5.4.12). Catalysed by dCMP deaminase: STAUR_4508.
  dUMP => dUDP. ATP + dUMP <=> ADP + dUDP (R02098, EC 2.7.4.9). Catalysed by dTMP kinase: tmk, STAUR_3316, STAUR_3948.
  dUMP => Deoxyuridine. dUMP + H2O <=> Deoxyuridine + Orthophosphate (R02102, EC 3.1.3.5). Catalysed by 5'-nucleotidase: STAUR_3936, STAUR_6064; 5'/3'-nucleotidase: surE, STAUR_5796; 5'-nucleotidase / UDP-sugar diphosphatase: STAUR_3076, STAUR_3396.
  Deoxyuridine => dUMP. ATP + Deoxyuridine <=> ADP + dUMP (R02099, EC 2.7.1.21). Catalysed by thymidine kinase: tdk (STAUR_5842).
  dCMP => Deoxycytidine. dCMP + H2O <=> Deoxycytidine + Orthophosphate (R01664, EC 3.1.3.5). Catalysed by 5'-nucleotidase: STAUR_3936, STAUR_6064; 5'/3'-nucleotidase: surE, STAUR_5796; 5'-nucleotidase / UDP-sugar diphosphatase: STAUR_3076, STAUR_3396.
  Deoxycytidine => dCMP. ATP + Deoxycytidine <=> ADP + dCMP (R01666, EC 2.7.1.74). Catalysed by deoxyadenosine/deoxycytidine kinase: STAUR_3325, STAUR_3770.
  dCMP <=> dCDP. ATP + dCMP <=> ADP + dCDP (R01665, EC 2.7.4.25). Catalysed by CMP/dCMP kinase: cmk.
  Deoxycytidine => Deoxyuridine. Deoxycytidine + H2O <=> Deoxyuridine + Ammonia (R02485, EC 3.5.4.5). Catalysed by cytidine deaminase: cdd.
  dTMP => Thymidine. dTMP + H2O <=> Thymidine + Orthophosphate (R01569, EC 3.1.3.5). Catalysed by 5'-nucleotidase: STAUR_3936, STAUR_6064; 5'/3'-nucleotidase: surE, STAUR_5796; 5'-nucleotidase / UDP-sugar diphosphatase: STAUR_3076, STAUR_3396.
  Thymidine => dTMP. ATP + Thymidine <=> ADP + dTMP (R01567, EC 2.7.1.21). Catalysed by thymidine kinase: tdk.
  Thymidine <=> Thymine. Thymidine + Orthophosphate <=> Thymine + 2-Deoxy-D-ribose 1-phosphate (R01570, EC 2.4.2.2). Catalysed by pyrimidine-nucleoside phosphorylase: pdp.
  dTTP => dTMP. dTTP + H2O <=> dTMP + Diphosphate (R11323, EC 3.6.1.9, 3.6.1.-). Catalysed by nucleoside triphosphate diphosphatase: STAUR_5591; nucleoside triphosphate pyrophosphatase: maf (STAUR_2800), STAUR_3376.
  Adenosine <=> Adenine. Adenosine + Orthophosphate <=> Adenine + alpha-D-Ribose 1-phosphate (R01561, EC 2.4.2.1). Catalysed by purine-nucleoside phosphorylase: STAUR_6369; purine-nucleoside phosphorylase: deoD; purine-nucleoside/S-methyl-5'-thioadenosine phosphorylase / adenosine deaminase: STAUR_5112.
  Xanthine => Xanthosine 5'-phosphate. Xanthosine 5'-phosphate + Diphosphate <=> Xanthine + 5-Phospho-alpha-D-ribose 1-diphosphate (R02142, EC 2.4.2.8). Catalysed by hypoxanthine phosphoribosyltransferase: hpt.
  Xanthosine 5'-phosphate => Xanthosine. Xanthosine 5'-phosphate + H2O <=> Xanthosine + Orthophosphate (R02719, EC 3.1.3.5). Catalysed by 5'-nucleotidase: STAUR_3936, STAUR_6064; 5'/3'-nucleotidase: surE, STAUR_5796; 5'-nucleotidase / UDP-sugar diphosphatase: STAUR_3076, STAUR_3396.
  Xanthosine <=> Xanthine. Xanthosine + Orthophosphate <=> Xanthine + alpha-D-Ribose 1-phosphate (R02297, EC 2.4.2.1). Catalysed by purine-nucleoside phosphorylase: STAUR_6369; purine-nucleoside phosphorylase: deoD.
  ATP => AMP. ATP + H2O <=> AMP + Diphosphate (R00087, EC 3.6.1.9). Catalysed by nucleoside triphosphate diphosphatase: STAUR_5591.
  GTP => GMP. GTP + H2O <=> GMP + Diphosphate (R00426, EC 3.6.1.9). Catalysed by nucleoside triphosphate diphosphatase: STAUR_5591.
  UTP => UMP. UTP + H2O <=> UMP + Diphosphate (R00662, EC 3.6.1.9, 3.6.1.-). Catalysed by nucleoside triphosphate diphosphatase: STAUR_5591; nucleoside triphosphate pyrophosphatase: maf, STAUR_3376.
  CTP => CMP. CTP + H2O <=> CMP + Diphosphate (R00515, EC 3.6.1.9, 3.6.1.-). Catalysed by nucleoside triphosphate diphosphatase: STAUR_5591; nucleoside triphosphate pyrophosphatase: maf, STAUR_3376.
  XTP => Xanthosine 5'-phosphate. XTP + H2O <=> Xanthosine 5'-phosphate + Diphosphate (R02720, EC 3.6.1.66). Catalysed by XTP/dITP diphosphohydrolase: STAUR_2821.
  dIDP <=> dITP. ATP + dIDP <=> ADP + dITP (R03530, EC 2.7.4.6). Catalysed by nucleoside-diphosphate kinase: ndk.
  dITP => 2'-Deoxyinosine 5'-phosphate. dITP + H2O <=> 2'-Deoxyinosine 5'-phosphate + Diphosphate (R03531, EC 3.6.1.66). Catalysed by XTP/dITP diphosphohydrolase: STAUR_2821.
  2'-Deoxyinosine 5'-phosphate => Deoxyinosine. 2'-Deoxyinosine 5'-phosphate + H2O <=> Deoxyinosine + Orthophosphate (R12958, EC 3.1.3.5). Catalysed by 5'-nucleotidase: STAUR_3936, STAUR_6064; 5'/3'-nucleotidase: surE, STAUR_5796; 5'-nucleotidase / UDP-sugar diphosphatase: STAUR_3076, STAUR_3396.
  Deoxyinosine <=> Hypoxanthine. Deoxyinosine + Orthophosphate <=> Hypoxanthine + 2-Deoxy-D-ribose 1-phosphate (R02748, EC 2.4.2.1). Catalysed by purine-nucleoside phosphorylase: STAUR_6369; purine-nucleoside phosphorylase: deoD.
  IDP <=> ITP. ATP + IDP <=> ADP + ITP (R00722, EC 2.7.4.6). Catalysed by nucleoside-diphosphate kinase: ndk.
  dAMP <=> dADP. ATP + dAMP <=> ADP + dADP (R01547, EC 2.7.4.3). Catalysed by adenylate kinase: adk.
  dAMP => Deoxyadenosine. dAMP + H2O <=> Deoxyadenosine + Orthophosphate (R02088, EC 3.1.3.5). Catalysed by 5'-nucleotidase: STAUR_3936, STAUR_6064; 5'/3'-nucleotidase: surE, STAUR_5796; 5'-nucleotidase / UDP-sugar diphosphatase: STAUR_3076, STAUR_3396.
  Deoxyadenosine => dAMP. ATP + Deoxyadenosine <=> ADP + dAMP (R02089, EC 2.7.1.76). Catalysed by deoxyadenosine/deoxycytidine kinase: STAUR_3325, STAUR_3770.
  Deoxyadenosine => Deoxyinosine. Deoxyadenosine + H2O <=> Deoxyinosine + Ammonia (R02556, EC 3.5.4.4). Catalysed by adenosine deaminase: STAUR_0926, add, STAUR_5057.
  Deoxyadenosine <=> Adenine. Deoxyadenosine + Orthophosphate <=> Adenine + 2-Deoxy-D-ribose 1-phosphate (R02557, EC 2.4.2.1). Catalysed by purine-nucleoside phosphorylase: STAUR_6369; purine-nucleoside phosphorylase: deoD.

Modules complete in this genome
  Adenine ribonucleotide biosynthesis, IMP => ADP,ATP (M00049)
  Guanine ribonucleotide biosynthesis, IMP => GDP,GTP (M00050)
  Pyrimidine ribonucleotide biosynthesis, UMP => UDP/UTP,CDP/CTP (M00052)
  Deoxyribonucleotide biosynthesis, ADP/GDP/CDP/UDP => dATP/dGTP/dCTP/dUTP (M00053)
  Pyrimidine deoxyribonucleotide biosynthesis, UDP => dTTP (M00938)
  Adenine ribonucleotide degradation, AMP => Urate (M00958)
